Transport, extracellular in Streptococcus pneumoniae GA47283
Subsystem of AGORA2 Streptococcus pneumoniae GA47283, a genome-scale metabolic model of Streptococcus pneumoniae GA47283, version 2.01. It holds 145 reactions and 114 genes.

- 1,2-Diacyl-sn-glycerol (dioctadecanoyl, n-C18:0) [extracellular space] -> 1,2-Diacyl-sn-glycerol (dioctadecanoyl, n-C18:0) [cytosol]. 1,2 diacylglycerol transport (extracellular to cytoplasm, n-C18:0), no gene assigned.
- 4-Aminobenzoate [extracellular space] + H+ [extracellular space] -> 4-Aminobenzoate [cytosol] + H+ [cytosol]. 4-aminobenzoic acid transport via proton symport, no gene assigned.
- Acetaldehyde [extracellular space] <-> Acetaldehyde [cytosol]. Acetaldehyde Reversible Transport, no gene assigned.
- N-acetyl-D-glucosamine [extracellular space] + H+ [extracellular space] -> N-acetyl-D-glucosamine [cytosol] + H+ [cytosol]. N-acetylglucosamine transport via proton symport irreversible, no gene assigned.
- N-acetyl-D-glucosamine [extracellular space] + Phosphoenolpyruvate [cytosol] -> N-acetyl-D-glucosamine 6-phosphate(2-) [cytosol] + Pyruvate [cytosol]. N-Acetyl-D-glucosamine transport via PEP:Pyr PTS (EC 2.7.1.69), encoded by SPAR91_RS09295 and unknown gene and SPAR91_RS11360 and SPAR91_RS11360.
- N-acetylneuraminate [extracellular space] + ATP [cytosol] + H2O [cytosol] -> N-acetylneuraminate [cytosol] + ADP [cytosol] + H+ [cytosol] + phosphate [cytosol]. N-acetylneuraminic acid uptake via ABC transporter, no gene assigned.
- Acetate [extracellular space] <-> Acetate [cytosol]. acetate transporter, no gene assigned.
- Adenine [extracellular space] + H+ [extracellular space] -> Adenine [cytosol] + H+ [cytosol]. adenine transport in via proton symport, no gene assigned.
- L-alanyl-L-aspartate [extracellular space] + ATP [cytosol] + H2O [cytosol] -> ADP [cytosol] + L-alanyl-L-aspartate [cytosol] + H+ [cytosol] + phosphate [cytosol]. L-alanyl-L-aspartate transport via ABC system, encoded by SPAR91_RS12285 or SPAR91_RS12295 or SPAR91_RS12290 or (SPAR91_RS05665 or SPAR91_RS10560 or SPAR91_RS07930 or SPAR91_RS12305).
- L-alanyl-L-glutamine [extracellular space] + ATP [cytosol] + H2O [cytosol] -> ADP [cytosol] + L-alanyl-L-glutamine [cytosol] + H+ [cytosol] + phosphate [cytosol]. L-alanyl-L-glutamine transport via ABC system, encoded by SPAR91_RS12285 or SPAR91_RS12295 or SPAR91_RS12290 or (SPAR91_RS05665 or SPAR91_RS07930 or SPAR91_RS10560 or SPAR91_RS12305).
- L-alanyl-L-glutamate [extracellular space] + ATP [cytosol] + H2O [cytosol] -> ADP [cytosol] + L-alanyl-L-glutamate [cytosol] + H+ [cytosol] + phosphate [cytosol]. L-alanyl-L-glutamate transport via ABC system, encoded by SPAR91_RS12285 or SPAR91_RS12295 or SPAR91_RS12290 or (SPAR91_RS12305 or SPAR91_RS05665 or SPAR91_RS10560 or SPAR91_RS07930).
- L-alanylglycine [extracellular space] + ATP [cytosol] + H2O [cytosol] -> ADP [cytosol] + L-alanylglycine [cytosol] + H+ [cytosol] + phosphate [cytosol]. L-alanylglycine transport via ABC system, encoded by SPAR91_RS12285 or SPAR91_RS12295 or SPAR91_RS12290 or (SPAR91_RS12305 or SPAR91_RS10560 or SPAR91_RS07930 or SPAR91_RS05665).
- L-alanyl-L-histidine [extracellular space] + ATP [cytosol] + H2O [cytosol] -> ADP [cytosol] + L-alanyl-L-histidine [cytosol] + H+ [cytosol] + phosphate [cytosol]. L-alanyl-L-histidine transport via ABC system, encoded by SPAR91_RS12285 or SPAR91_RS12295 or SPAR91_RS12290 or (SPAR91_RS05665 or SPAR91_RS07930 or SPAR91_RS10560 or SPAR91_RS12305).
- L-alanyl-L-leucine [extracellular space] + ATP [cytosol] + H2O [cytosol] -> ADP [cytosol] + L-alanyl-L-leucine [cytosol] + H+ [cytosol] + phosphate [cytosol]. L-alanyl-L-leucine transport via ABC system, encoded by SPAR91_RS12285 or SPAR91_RS12295 or SPAR91_RS12290 or (SPAR91_RS07930 or SPAR91_RS10560 or SPAR91_RS05665 or SPAR91_RS12305).
- L-alanyl-L-threonine [extracellular space] + ATP [cytosol] + H2O [cytosol] -> ADP [cytosol] + L-alanyl-L-threonine [cytosol] + H+ [cytosol] + phosphate [cytosol]. L-alanyl-L-threonine transport via ABC system, encoded by SPAR91_RS12285 or SPAR91_RS12295 or SPAR91_RS12290 or (SPAR91_RS12305 or SPAR91_RS10560 or SPAR91_RS07930 or SPAR91_RS05665).
- L-alanine [extracellular space] + H+ [extracellular space] <-> L-alanine [cytosol] + H+ [cytosol]. L-Alanine Reversible Transport via Proton Symport, no gene assigned.
- Arbutin [extracellular space] + Phosphoenolpyruvate [cytosol] -> Arbutin 6-phosphate [cytosol] + Pyruvate [cytosol]. arbutin transport via PEP:Pyr PTS, encoded by unknown genes and SPAR91_RS09295 and unknown genes.
- L-arabinose [extracellular space] + ATP [cytosol] + H2O [cytosol] -> ADP [cytosol] + L-arabinose [cytosol] + H+ [cytosol] + phosphate [cytosol]. L-arabinose transport via ABC system (EC 3.6.3.17), encoded by ((SPAR91_RS11835 or SPAR91_RS12330) and (SPAR91_RS13895 or SPAR91_RS11825 or SPAR91_RS12320) and (SPAR91_RS11830 or SPAR91_RS04400 or SPAR91_RS12325)) or SPAR91_RS10825.
- L-arginine [extracellular space] + ATP [cytosol] + H2O [cytosol] -> ADP [cytosol] + L-arginine [cytosol] + H+ [cytosol] + phosphate [cytosol]. L-arginine transport via ABC system (EC 3.6.3.21), encoded by 760832.3.443_30.peg.
- L-arginine [extracellular space] + Ornithine [cytosol] <-> L-arginine [cytosol] + Ornithine [extracellular space]. Y+Lat2 Utilized Transport, encoded by 760832.3.2109.peg.
- L-arginine [extracellular space] + H+ [extracellular space] -> L-arginine [cytosol] + H+ [cytosol]. L arginine transport in via proton symport, no gene assigned.
- L-asparagine [extracellular space] + H+ [extracellular space] <-> L-asparagine [cytosol] + H+ [cytosol]. L-asparagine reversible transport via proton symport, no gene assigned.
- L-aspartate [extracellular space] + H+ [extracellular space] <-> L-aspartate [cytosol] + H+ [cytosol]. L-aspartate reversible transport via proton symport, no gene assigned.
- ATP [cytosol] + Biotin [extracellular space] + H2O [cytosol] -> ADP [cytosol] + Biotin [cytosol] + H+ [cytosol] + phosphate [cytosol]. Biotin transport via ABC system, encoded by 760832.3.747_16.peg.
- calcium(2+) [extracellular space] + H+ [cytosol] -> calcium(2+) [cytosol] + H+ [extracellular space]. Calcium transport via proton antiport, irreversible, no gene assigned.
- ATP [cytosol] + Cadmium [cytosol] + H2O [cytosol] -> ADP [cytosol] + Cadmium [extracellular space] + H+ [cytosol] + phosphate [cytosol]. cadmium transport out via ABC system (EC 3.6.3.3, 3.6.3.46), encoded by SPAR91_RS07120 or SPAR91_RS13560.
- Cadmium [cytosol] + H+ [extracellular space] + potassium [extracellular space] <-> Cadmium [extracellular space] + H+ [cytosol] + potassium [cytosol]. cadmium transport out via antiport, reversible, encoded by SPAR91_RS12140.
- potassium [extracellular space] <-> potassium [cytosol]. potassium transport via uniport reversible (facilitated diffusion), no gene assigned.
- H+ [extracellular space] + potassium [cytosol] -> H+ [cytosol] + potassium [extracellular space]. potassium proton antiporter irreversible, encoded by (SPAR91_RS04350 or SPAR91_RS06095) or (SPAR91_RS06100 or SPAR91_RS04355).
- H+ [extracellular space] + potassium [extracellular space] + Zinc [cytosol] <-> H+ [cytosol] + potassium [cytosol] + Zinc [extracellular space]. Zinc transport out via antiport, encoded by SPAR91_RS12140.
- ATP [cytosol] + H2O [cytosol] + Zinc [extracellular space] -> ADP [cytosol] + H+ [cytosol] + phosphate [cytosol] + Zinc [cytosol]. zinc transport via ABC system (EC 3.6.3.5), encoded by SPAR91_RS13930 and SPAR91_RS13925 and unknown gene.
- cellobiose [extracellular space] + Phosphoenolpyruvate [cytosol] -> 6-Phospho-beta-D-glucosyl-(1,4)-D-glucose [cytosol] + Pyruvate [cytosol]. cellobiose transport via PEPPyr PTS, encoded by ((SPAR91_RS11895 or SPAR91_RS05390 or SPAR91_RS05120 or SPAR91_RS13090) and (SPAR91_RS05130 or SPAR91_RS11910 or SPAR91_RS05400 or SPAR91_RS13080 or SPAR91_RS11890)) or (SPAR91_RS11900 or SPAR91_RS05380 or SPAR91_RS13085 or SPAR91_RS05125).
- ATP [cytosol] + L-cysteinylglycine [extracellular space] + H2O [cytosol] -> ADP [cytosol] + L-cysteinylglycine [cytosol] + H+ [cytosol] + phosphate [cytosol]. L-cysteinylglycine transport via ABC system, encoded by SPAR91_RS12285 or SPAR91_RS12295 or SPAR91_RS12290 or (SPAR91_RS12305 or SPAR91_RS07930 or SPAR91_RS10560 or SPAR91_RS05665).
- CO2 [extracellular space] <-> CO2 [cytosol]. CO2 Transporter via Diffusion, no gene assigned.
- Co2+ [cytosol] <-> Co2+ [extracellular space]. cobalt transport in/out via permease (no H+), encoded by SPAR91_RS11705 or SPAR91_RS04825.
- ATP [cytosol] + L-cysteine [extracellular space] + H2O [cytosol] -> ADP [cytosol] + L-cysteine [cytosol] + H+ [cytosol] + phosphate [cytosol]. L-cysteine transport via ABC system (EC 3.6.3.21), encoded by 760832.3.139_19.peg or 760832.3.587_19.peg.
- meso-2,6-Diaminoheptanedioate [extracellular space] + ATP [cytosol] + H2O [cytosol] -> meso-2,6-Diaminoheptanedioate [cytosol] + ADP [cytosol] + H+ [cytosol] + phosphate [cytosol]. M-diaminopimelic acid ABC transport, no gene assigned.
- ATP [cytosol] + Gemcitabine [extracellular space] + H2O [cytosol] -> ADP [cytosol] + Gemcitabine [cytosol] + H+ [cytosol] + phosphate [cytosol]. Gemcitabine (2,2-difluorodeoxycytidine) Purine nucleoside ABC transporter, encoded by 760832.3.861_22.peg or 760832.3.862_23.peg or 760832.3.863_24.peg or 760832.3.864_25.peg.
- 2,2-Difluorodeoxyuridine [cytosol] -> 2,2-Difluorodeoxyuridine [extracellular space]. 2,2-Difluorodeoxyuridine export, encoded by 760832.3.861_22.peg or 760832.3.862_23.peg or 760832.3.863_24.peg or 760832.3.864_25.peg.
- Ethanol [extracellular space] + H+ [extracellular space] <-> Ethanol [cytosol] + H+ [cytosol]. ethanol reversible transport via proton symport, no gene assigned.
- ATP [cytosol] + Fe2+ [extracellular space] + H2O [cytosol] -> ADP [cytosol] + Fe2+ [cytosol] + H+ [cytosol] + phosphate [cytosol]. iron (II) transport via ABC system, no gene assigned.
- ATP [cytosol] + Fe3+ [extracellular space] + H2O [cytosol] -> ADP [cytosol] + Fe3+ [cytosol] + H+ [cytosol] + phosphate [cytosol]. iron (III) transport via ABC system (EC 3.6.3.30), no gene assigned.
- Formate [extracellular space] <-> Formate [cytosol]. formate transport via diffusion, no gene assigned.
- D-Fructose [extracellular space] + Phosphoenolpyruvate [cytosol] -> D-Fructose 1-phosphate [cytosol] + Pyruvate [cytosol]. D-fructose transport via PEP:Pyr PTS, encoded by (SPAR91_RS11030 or SPAR91_RS08030) and (SPAR91_RS08030 or SPAR91_RS11030) and SPAR91_RS09295 and unknown gene and (SPAR91_RS11030 or SPAR91_RS08030).
- D-Fructose [extracellular space] <-> D-Fructose [cytosol]. Transport of D-Fructose via Uniport, no gene assigned.
- Fumarate [extracellular space] + H+ [extracellular space] -> Fumarate [cytosol] + H+ [cytosol]. fumarate irreversible transport via symport, no gene assigned.
- galactitol [extracellular space] + Phosphoenolpyruvate [cytosol] -> Galactitol 1-phosphate [cytosol] + Pyruvate [cytosol]. Galactitol transport via PEP:Pyr PTS, encoded by unknown genes and SPAR91_RS09295.
- ATP [cytosol] + D-Galactose [extracellular space] + H2O [cytosol] -> ADP [cytosol] + D-Galactose [cytosol] + H+ [cytosol] + phosphate [cytosol]. D-galactose transport via ABC system (EC 3.6.3.17), no gene assigned.
- D-Glucosamine [extracellular space] + Phosphoenolpyruvate [cytosol] -> D-Glucosamine 6-phosphate [cytosol] + Pyruvate [cytosol]. D-glucosamine transport via PEP:Pyr PTS, encoded by SPAR91_RS09295 and unknown gene.
- glycolaldehyde [extracellular space] <-> glycolaldehyde [cytosol]. Glycoaldehydye reversible transport, no gene assigned.
- D-glucuronate [extracellular space] + H+ [extracellular space] <-> D-glucuronate [cytosol] + H+ [cytosol]. glucuronate transport in via proton symport, no gene assigned.
- ATP [cytosol] + D-glucose [extracellular space] + H2O [cytosol] -> ADP [cytosol] + D-glucose [cytosol] + H+ [cytosol] + phosphate [cytosol]. D-glucose transport via ABC system (EC 3.6.3.17), encoded by ((SPAR91_RS11835 or SPAR91_RS12330) and (SPAR91_RS04400 or SPAR91_RS12325 or SPAR91_RS11830) and (SPAR91_RS12320 or SPAR91_RS11825 or SPAR91_RS13895)) or SPAR91_RS10825.
- D-glucose [extracellular space] + Phosphoenolpyruvate [cytosol] -> D-Glucose 6-phosphate [cytosol] + Pyruvate [cytosol]. D-glucose transport via PEP:Pyr PTS, encoded by (SPAR91_RS09295 and unknown genes or (SPAR91_RS07240 and SPAR91_RS07240).
- L-glutamate [extracellular space] + H+ [extracellular space] <-> L-glutamate [cytosol] + H+ [cytosol]. L-glutamate transport via proton symport, reversible, no gene assigned.
- ATP [cytosol] + Glycyl-L-asparagine [extracellular space] + H2O [cytosol] -> ADP [cytosol] + Glycyl-L-asparagine [cytosol] + H+ [cytosol] + phosphate [cytosol]. Glycyl-L-asparagine transport via ABC system, encoded by SPAR91_RS12285 or SPAR91_RS12295 or SPAR91_RS12290 or (SPAR91_RS12305 or SPAR91_RS05665 or SPAR91_RS10560 or SPAR91_RS07930).
- ATP [cytosol] + Glycyl-L-aspartate [extracellular space] + H2O [cytosol] -> ADP [cytosol] + Glycyl-L-aspartate [cytosol] + H+ [cytosol] + phosphate [cytosol]. Glycyl-L-aspartate transport via ABC system, encoded by SPAR91_RS12285 or SPAR91_RS12295 or SPAR91_RS12290 or (SPAR91_RS12305 or SPAR91_RS10560 or SPAR91_RS07930 or SPAR91_RS05665).
- ATP [cytosol] + glycine betaine [extracellular space] + H2O [cytosol] -> ADP [cytosol] + glycine betaine [cytosol] + H+ [cytosol] + phosphate [cytosol]. Glycine betaine transport via ABC system, encoded by SPAR91_RS12160 or SPAR91_RS12155.
- ATP [cytosol] + Gly-Cys [extracellular space] + H2O [cytosol] -> ADP [cytosol] + Gly-Cys [cytosol] + H+ [cytosol] + phosphate [cytosol]. Gly-Cys ABC transporter, encoded by SPAR91_RS12285 or SPAR91_RS12295 or SPAR91_RS12290 or (SPAR91_RS12305 or SPAR91_RS07930 or SPAR91_RS10560 or SPAR91_RS05665).
- Glycerol [cytosol] <-> Glycerol [extracellular space]. Glycerol Transport via Channel, encoded by SPAR91_RS13975.
- ATP [cytosol] + Glycyl-L-glutamine [extracellular space] + H2O [cytosol] -> ADP [cytosol] + Glycyl-L-glutamine [cytosol] + H+ [cytosol] + phosphate [cytosol]. Glycyl-L-glutamine transport via ABC system, encoded by SPAR91_RS12285 or SPAR91_RS12295 or SPAR91_RS12290 or (SPAR91_RS12305 or SPAR91_RS10560 or SPAR91_RS07930 or SPAR91_RS05665).
- ATP [cytosol] + Glycyl-L-glutamate [extracellular space] + H2O [cytosol] -> ADP [cytosol] + Glycyl-L-glutamate [cytosol] + H+ [cytosol] + phosphate [cytosol]. Glycyl-L-glutamate transport via ABC system, encoded by SPAR91_RS12285 or SPAR91_RS12295 or SPAR91_RS12290 or (SPAR91_RS10560 or SPAR91_RS07930 or SPAR91_RS05665 or SPAR91_RS12305).
- Glycylleucine [extracellular space] + H+ [extracellular space] -> Glycylleucine [cytosol] + H+ [cytosol]. Transport of Glycylleucine by the Apical Pept1 Amino Acid Transporters, encoded by SPAR91_RS12285 or SPAR91_RS12295 or SPAR91_RS12290 or (SPAR91_RS05665 or SPAR91_RS07930 or SPAR91_RS10560 or SPAR91_RS12305).
- ATP [cytosol] + Glycyl-L-methionine [extracellular space] + H2O [cytosol] -> ADP [cytosol] + Glycyl-L-methionine [cytosol] + H+ [cytosol] + phosphate [cytosol]. Glycyl-L-methionine transport via ABC system, encoded by SPAR91_RS12285 or SPAR91_RS12295 or SPAR91_RS12290 or (SPAR91_RS12305 or SPAR91_RS07930 or SPAR91_RS10560 or SPAR91_RS05665).
- ATP [cytosol] + Glycylphenylalanine [extracellular space] + H2O [cytosol] -> ADP [cytosol] + Glycylphenylalanine [cytosol] + H+ [cytosol] + phosphate [cytosol]. Glycyl-L-phenylalanine transport via ABC system, encoded by SPAR91_RS12285 or SPAR91_RS12295 or SPAR91_RS12290 or (SPAR91_RS10560 or SPAR91_RS07930 or SPAR91_RS05665 or SPAR91_RS12305).
- ATP [cytosol] + Glycylproline [extracellular space] + H2O [cytosol] -> ADP [cytosol] + Glycylproline [cytosol] + H+ [cytosol] + phosphate [cytosol]. Glycyl-L-proline transport via ABC system, encoded by SPAR91_RS12285 or SPAR91_RS12295 or SPAR91_RS12290 or (SPAR91_RS05665 or SPAR91_RS07930 or SPAR91_RS10560 or SPAR91_RS12305).
- ATP [cytosol] + Glycyl-L-tyrosine [extracellular space] + H2O [cytosol] -> ADP [cytosol] + Glycyl-L-tyrosine [cytosol] + H+ [cytosol] + phosphate [cytosol]. Glycyl-L-tyrosine transport via ABC system, encoded by SPAR91_RS12285 or SPAR91_RS12295 or SPAR91_RS12290 or (SPAR91_RS10560 or SPAR91_RS07930 or SPAR91_RS05665 or SPAR91_RS12305).
- Glycine [extracellular space] + H+ [extracellular space] <-> Glycine [cytosol] + H+ [cytosol]. Glycine Reversible Transport via Proton Symport, no gene assigned.
- H2O [extracellular space] <-> H2O [cytosol]. H2O Transport via Diffusion, no gene assigned.
- ATP [cytosol] + H2O [cytosol] + Protoheme [extracellular space] -> ADP [cytosol] + H+ [cytosol] + Protoheme [cytosol] + phosphate [cytosol]. Heme transport via ABC system (EC 3.6.3.41), no gene assigned.
- ATP [cytosol] + H2O [cytosol] + Hg2+ [cytosol] -> ADP [cytosol] + H+ [cytosol] + Hg2+ [extracellular space] + phosphate [cytosol]. Mercury (Hg+2) ABC transporter, encoded by SPAR91_RS13560 or SPAR91_RS07120.
- H+ [extracellular space] + L-histidine [extracellular space] <-> H+ [cytosol] + L-histidine [cytosol]. L-histidine reversible transport via proton symport, no gene assigned.
- 4-Amino-5-hydroxymethyl-2-methylpyrimidine [extracellular space] + ATP [cytosol] + H2O [cytosol] -> 4-Amino-5-hydroxymethyl-2-methylpyrimidine [cytosol] + ADP [cytosol] + H+ [cytosol] + phosphate [cytosol]. Hydroxymethylpyrimidine transport via ABC, encoded by 760832.3.684_26.peg or 760832.3.685_27.peg.
- ATP [cytosol] + H2O [cytosol] + Chicory inulin [extracellular space] -> ADP [cytosol] + H+ [cytosol] + Chicory inulin [cytosol] + phosphate [cytosol]. Inulin import through ABC transport system, no gene assigned.
- Lactose [extracellular space] + Phosphoenolpyruvate [cytosol] -> Lactose 6-phosphate [cytosol] + Pyruvate [cytosol]. Lactose transport via PEP:Pyr PTS (EC 2.8.3.1), encoded by (SPAR91_RS09330 or SPAR91_RS06090) or SPAR91_RS09335 or (SPAR91_RS09330 or SPAR91_RS06090).
- ATP [cytosol] + H2O [cytosol] + L-leucine [extracellular space] -> ADP [cytosol] + H+ [cytosol] + L-leucine [cytosol] + phosphate [cytosol]. L-leucine transport via ABC system, encoded by 760832.3.712_22.peg or 760832.3.714_23.peg or 760832.3.715_26.peg or 760832.3.716_25.peg or 760832.3.717_24.peg.
- H+ [extracellular space] + L-leucine [extracellular space] <-> H+ [cytosol] + L-leucine [cytosol]. L-leucine reversible transport via proton symport, encoded by SPAR91_RS06685.
- L-leucine [extracellular space] + Sodium [extracellular space] -> L-leucine [cytosol] + Sodium [cytosol]. Transport of L-Leucine via Sodium Symport, encoded by 760832.3.593_27.peg.
- H+ [extracellular space] + L-lactate [extracellular space] <-> H+ [cytosol] + L-lactate [cytosol]. L-Lactate Reversible Transport via Proton Symport, no gene assigned.
- ATP [cytosol] + H2O [cytosol] + Maltohexaose [extracellular space] -> ADP [cytosol] + H+ [cytosol] + Maltohexaose [cytosol] + phosphate [cytosol]. maltohexaose transport via ABC system, encoded by SPAR91_RS13605 or SPAR91_RS13610 or SPAR91_RS13600.
- ATP [cytosol] + H2O [cytosol] + maltotriose [extracellular space] -> ADP [cytosol] + H+ [cytosol] + maltotriose [cytosol] + phosphate [cytosol]. Maltotriose transport via ABC system (EC 3.6.3), encoded by SPAR91_RS13610 and SPAR91_RS13605 and SPAR91_RS13600 and unknown gene.
- ATP [cytosol] + H2O [cytosol] + Maltose [extracellular space] -> ADP [cytosol] + H+ [cytosol] + Maltose [cytosol] + phosphate [cytosol]. maltose transport via ABC system (EC 3.6.3.19), encoded by ((SPAR91_RS11835 or SPAR91_RS12330) and (SPAR91_RS13895 or SPAR91_RS12320 or SPAR91_RS11825) and (SPAR91_RS11830 or SPAR91_RS04400 or SPAR91_RS12325)) or SPAR91_RS10825 or (SPAR91_RS13605 and SPAR91_RS13600 and SPAR91_RS13610).
- Maltose [extracellular space] + Phosphoenolpyruvate [cytosol] -> Maltose 6-phosphate [cytosol] + Pyruvate [cytosol]. maltose transport via PEP:Pyr PTS, encoded by SPAR91_RS07240 and SPAR91_RS09295 and unknown gene and SPAR91_RS07240.
- ATP [cytosol] + H2O [cytosol] + mannotriose (beta-1,4) [extracellular space] -> ADP [cytosol] + H+ [cytosol] + mannotriose (beta-1,4) [cytosol] + phosphate [cytosol]. mannotriose transport via ABC transporter, no gene assigned.
- D-Mannose [extracellular space] + Phosphoenolpyruvate [cytosol] -> D-Mannose 6-phosphate [cytosol] + Pyruvate [cytosol]. D-mannose transport via PEP:Pyr PTS, encoded by SPAR91_RS05285 or (unknown gene and SPAR91_RS05295 and SPAR91_RS09295 and SPAR91_RS05295 and SPAR91_RS05290).
- H+ [extracellular space] + D-Mannose [extracellular space] <-> H+ [cytosol] + D-Mannose [cytosol]. D-mannose transport in via proton symport reversible, no gene assigned.
- ATP [cytosol] + H2O [cytosol] + L-methionyl-L-alanine [extracellular space] -> ADP [cytosol] + H+ [cytosol] + L-methionyl-L-alanine [cytosol] + phosphate [cytosol]. L-methionyl-L-alanine transport via ABC system, encoded by SPAR91_RS12285 or SPAR91_RS12295 or SPAR91_RS12290 or (SPAR91_RS07930 or SPAR91_RS10560 or SPAR91_RS05665 or SPAR91_RS12305).
- ATP [cytosol] + H2O [cytosol] + D-Methionine [extracellular space] -> ADP [cytosol] + H+ [cytosol] + D-Methionine [cytosol] + phosphate [cytosol]. D-methionine transport via ABC system, encoded by unknown gene and SPAR91_RS04725 and SPAR91_RS04710.
- ATP [cytosol] + H2O [cytosol] + L-Methionine Sulfoxide [extracellular space] -> ADP [cytosol] + H+ [cytosol] + L-Methionine Sulfoxide [cytosol] + phosphate [cytosol]. L-methionine S-oxide transport via ABC system, encoded by SPAR91_RS04725 and unknown gene and SPAR91_RS04710.
- ATP [cytosol] + H2O [cytosol] + L-methionine-R-sulfoxide [extracellular space] -> ADP [cytosol] + H+ [cytosol] + L-methionine-R-sulfoxide [cytosol] + phosphate [cytosol]. L-methionine R-oxide transport via ABC system, encoded by SPAR91_RS04725 and unknown gene and SPAR91_RS04710.
- ATP [cytosol] + H2O [cytosol] + L-methionine [extracellular space] -> ADP [cytosol] + H+ [cytosol] + L-methionine [cytosol] + phosphate [cytosol]. L-methionine transport via ABC system, encoded by 760832.3.140_25.peg or 760832.3.143_24.peg or 760832.3.1896_23.peg or 760832.3.1926_23.peg or 760832.3.461_26.peg or 760832.3.463_27.peg or 760832.3.464_28.peg or 760832.3.661_23.peg.
- Menaquinone 7 [extracellular space] -> Menaquinone 7 [cytosol]. Menaquinone secretion (menaquinone 7), no gene assigned.
- D-Mannitol [extracellular space] + Phosphoenolpyruvate [cytosol] -> D-Mannitol 1-phosphate [cytosol] + Pyruvate [cytosol]. mannitol transport via PEP:Pyr PTS, encoded by unknown genes and SPAR91_RS09295 and unknown gene.
- ATP [cytosol] + H2O [cytosol] + Mn2+ [extracellular space] -> ADP [cytosol] + H+ [cytosol] + Mn2+ [cytosol] + phosphate [cytosol]. manganese transport via ABC system (EC 3.6.3.35), encoded by SPAR91_RS11185 and SPAR91_RS11190 and unknown gene and SPAR91_RS11180.
- ATP [cytosol] + H2O [cytosol] + Nicotinate [extracellular space] -> ADP [cytosol] + H+ [cytosol] + Nicotinate [cytosol] + phosphate [cytosol]. Nicotinic acid transport in via ABC transporter, encoded by 760832.3.1227.peg.
- H+ [extracellular space] + Sodium [cytosol] <-> H+ [cytosol] + Sodium [extracellular space]. Sodium Proton Antiporter (H:Na Is 1:1), encoded by SPAR91_RS06810 or (SPAR91_RS06810 and unknown gene).
- H+ [cytosol] + Nicotinamide [cytosol] <-> H+ [extracellular space] + Nicotinamide [extracellular space]. Nicotinamide transport by proton symport reversible, no gene assigned.
- Ammonium [extracellular space] <-> Ammonium [cytosol]. Transport of Ammonium ion (EC 3.2.1.18), no gene assigned.
- NMN [extracellular space] -> NMN [cytosol]. NMN permease, encoded by 760832.3.1799_8.peg.
- O2 [extracellular space] -> O2 [cytosol]. O2 transport in via diffusion, no gene assigned.
- ATP [cytosol] + H2O [cytosol] + Lead [cytosol] -> ADP [cytosol] + H+ [cytosol] + Lead [extracellular space] + phosphate [cytosol]. Lead (Pb+2) ABC transporter, encoded by SPAR91_RS07120 or SPAR91_RS13560.
- ATP [cytosol] + H2O [cytosol] + phosphate [extracellular space] -> ADP [cytosol] + H+ [cytosol] + 2 phosphate [cytosol]. phosphate transport via ABC system (EC 3.6.3.27), encoded by (SPAR91_RS13480 or SPAR91_RS0103475) and (SPAR91_RS13485 or SPAR91_RS10185) and (SPAR91_RS10175 or SPAR91_RS10170 or SPAR91_RS13495) and SPAR91_RS10180.
- 3 Sodium [extracellular space] + phosphate [extracellular space] -> 3 Sodium [cytosol] + phosphate [cytosol]. PIt7ir, encoded by SPAR91_RS06165.
- ATP [cytosol] + H2O [cytosol] + (R)-Pantothenate [extracellular space] -> ADP [cytosol] + H+ [cytosol] + phosphate [cytosol] + (R)-Pantothenate [cytosol]. Pantothenate transport via ECF transporter, encoded by 760832.3.1226.peg.
- ATP [cytosol] + H2O [cytosol] + L-proline [extracellular space] -> ADP [cytosol] + H+ [cytosol] + phosphate [cytosol] + L-proline [cytosol]. L-proline transport via ABC system, encoded by SPAR91_RS12160 or SPAR91_RS12155.
- ATP [cytosol] + H2O [cytosol] + Putrescine [extracellular space] -> ADP [cytosol] + H+ [cytosol] + phosphate [cytosol] + Putrescine [cytosol]. Putrescine-ABC transport (EC 3.6.3.31), encoded by unknown gene and SPAR91_RS10125 and unknown gene and SPAR91_RS10135 and unknown genes and SPAR91_RS10130.
- ATP [cytosol] + H2O [cytosol] + Pyridoxine [extracellular space] -> ADP [cytosol] + H+ [cytosol] + phosphate [cytosol] + Pyridoxine [cytosol]. Pyridoxine transport via ECF transporter, encoded by 760832.3.1530_18.peg.
- ATP [cytosol] + H2O [cytosol] + Ubiquinone-8 [extracellular space] -> ADP [cytosol] + H+ [cytosol] + phosphate [cytosol] + Ubiquinone-8 [cytosol]. Ubiquinone-8 uptake via ABC transporter, no gene assigned.
- ATP [cytosol] + H2O [cytosol] + Raffinose [extracellular space] -> ADP [cytosol] + H+ [cytosol] + phosphate [cytosol] + Raffinose [cytosol]. raffinose transport via ABC system (import), no gene assigned.
- H+ [extracellular space] + Riboflavin [extracellular space] <-> H+ [cytosol] + Riboflavin [cytosol]. riboflavin transport in via proton symport reversible, encoded by SPAR91_RS06135.
- ATP [cytosol] + H2O [cytosol] + Riboflavin [extracellular space] -> ADP [cytosol] + H+ [cytosol] + phosphate [cytosol] + Riboflavin [cytosol]. Riboflavin Transport (ATP Dependent), encoded by 760832.3.466.peg.
- Phosphoenolpyruvate [cytosol] + Salicin [extracellular space] -> Pyruvate [cytosol] + Salicin 6-phosphate [cytosol]. salicin transport via PEP:Pyr PTS, encoded by unknown genes and SPAR91_RS09295 and unknown genes.
- Phosphoenolpyruvate [cytosol] + D-glucitol [extracellular space] -> Pyruvate [cytosol] + D-Sorbitol 6-phosphate [cytosol]. D sorbitol transport via PEPPyr PTS, encoded by unknown genes and SPAR91_RS09295 and unknown gene.
- ATP [cytosol] + H2O [cytosol] + Siroheme [extracellular space] -> ADP [cytosol] + H+ [cytosol] + phosphate [cytosol] + Siroheme [cytosol]. Siroheme transport via ABC system, no gene assigned.
- H+ [extracellular space] + sulfate [extracellular space] <-> H+ [cytosol] + sulfate [cytosol]. sulfate transport in via proton symport, no gene assigned.
- ATP [cytosol] + H2O [cytosol] + Spermidine [extracellular space] -> ADP [cytosol] + H+ [cytosol] + phosphate [cytosol] + Spermidine [cytosol]. spermidine transport via ABC system (EC 3.6.3.31), encoded by unknown gene and SPAR91_RS10125 and unknown gene and SPAR91_RS10135 and unknown genes and SPAR91_RS10130.
- ATP [cytosol] + H2O [cytosol] + Stachyose [extracellular space] -> ADP [cytosol] + H+ [cytosol] + phosphate [cytosol] + Stachyose [cytosol]. stachyose transport via ABC system (import), no gene assigned.
- Succinate [cytosol] <-> Succinate [extracellular space]. Succinate transport via diffusion, no gene assigned.
- Phosphoenolpyruvate [cytosol] + Sucrose [extracellular space] -> Pyruvate [cytosol] + Sucrose 6-phosphate [cytosol]. sucrose transport via PEP:Pyr PTS (EC 2.7.1.69), encoded by SPAR91_RS09295 and unknown genes.
- ATP [cytosol] + H2O [cytosol] + Thiamin [extracellular space] -> ADP [cytosol] + H+ [cytosol] + phosphate [cytosol] + Thiamin [cytosol]. thiamine transport via ABC system, encoded by 760832.3.2163_25.peg or 760832.3.2164_43.peg or 760832.3.2165_44.peg.
- H+ [extracellular space] + L-threonine [extracellular space] <-> H+ [cytosol] + L-threonine [cytosol]. L-threonine reversible transport via proton symport, no gene assigned.
- H+ [extracellular space] + Trimethylamine N-oxide [extracellular space] <-> H+ [cytosol] + Trimethylamine N-oxide [cytosol]. Trimethylamine N-oxide transport via proton symport, reversible, no gene assigned.
- H+ [extracellular space] + trimethylamine [extracellular space] <-> H+ [cytosol] + trimethylamine [cytosol]. Trimethylamine transport via proton symport, reversible, no gene assigned.
- Phosphoenolpyruvate [cytosol] + Trehalose [extracellular space] -> Pyruvate [cytosol] + alpha,alpha-Trehalose 6-phosphate [cytosol]. trehalose transport via PEP:Pyr PTS (EC 2.7.1.69), encoded by SPAR91_RS12265 and SPAR91_RS12265 and SPAR91_RS09295 and unknown gene.
- H+ [extracellular space] + uracil [extracellular space] -> H+ [cytosol] + uracil [cytosol]. uracil transport in via proton symport, no gene assigned.
- H+ [extracellular space] + Xanthine [extracellular space] -> H+ [cytosol] + Xanthine [cytosol]. xanthine transport in via proton symport, encoded by 760832.3.1787.peg.
- ATP [cytosol] + H2O [cytosol] + aldehydo-D-xylose [extracellular space] -> ADP [cytosol] + H+ [cytosol] + phosphate [cytosol] + aldehydo-D-xylose [cytosol]. D-xylose transport via ABC system, no gene assigned.
- formaldehyde [extracellular space] <-> formaldehyde [cytosol]. Free Diffusion, no gene assigned.
- Chloride [extracellular space] <-> Chloride [cytosol]. Major Facilitator(MFS) TCDB:2.A.1.14.6, no gene assigned.
- ATP [cytosol] + Cu2+ [extracellular space] + H2O [cytosol] -> ADP [cytosol] + Cu2+ [cytosol] + H+ [cytosol] + phosphate [cytosol]. Copper transport via ABC system (EC 3.6.3.4), encoded by SPAR91_RS13560 or SPAR91_RS07120.
- ATP [cytosol] + Cu2+ [cytosol] + H2O [cytosol] -> ADP [cytosol] + Cu2+ [extracellular space] + H+ [cytosol] + phosphate [cytosol]. Copper export via ATPase (EC 3.6.3, 3.6.3.4), encoded by SPAR91_RS07120 or SPAR91_RS13560.
- ATP [cytosol] + Folate [cytosol] + H2O [cytosol] -> ADP [cytosol] + Folate [extracellular space] + H+ [cytosol] + phosphate [cytosol]. Folate Transport by ABCa11, encoded by 760832.3.2186_27.peg.
- Folate [extracellular space] + H2O [cytosol] <-> Folate [cytosol] + H2O [extracellular space]. Folate Transport via Anion Antiport, no gene assigned.
- ATP [cytosol] + H2O [cytosol] + L-isoleucine [extracellular space] -> ADP [cytosol] + H+ [cytosol] + L-isoleucine [cytosol] + phosphate [cytosol]. L-isoleucine transport via ABC system, encoded by 760832.3.712_22.peg or 760832.3.714_23.peg or 760832.3.715_26.peg or 760832.3.716_25.peg or 760832.3.717_24.peg.
- L-isoleucine [extracellular space] <-> L-isoleucine [cytosol]. Transport of L-Isoleucine  via Diffusion, encoded by 760832.3.137_29.peg.
- L-isoleucine [cytosol] + L-tyrosine [extracellular space] <-> L-isoleucine [extracellular space] + L-tyrosine [cytosol]. Amino Acid-Polyamine-Organocation (Apc) Tcdb:2.A.3.8.1, no gene assigned.
- H+ [extracellular space] + L-isoleucine [extracellular space] -> H+ [cytosol] + L-isoleucine [cytosol]. L isoleucine transport in via proton symport, encoded by SPAR91_RS06685.
- L-isoleucine [extracellular space] + Sodium [extracellular space] -> L-isoleucine [cytosol] + Sodium [cytosol]. Transport of L-Isoleucine  via Sodium Symport, encoded by 760832.3.593_27.peg.
- ATP [cytosol] + H2O [cytosol] + magnesium [extracellular space] -> ADP [cytosol] + H+ [cytosol] + magnesium [cytosol] + phosphate [cytosol]. magnesium transport via ABC system (EC 3.6.3.2), no gene assigned.
- magnesium [cytosol] <-> magnesium [extracellular space]. magnesium transport in/out via permease (no H+), encoded by SPAR91_RS11705 or SPAR91_RS04825.
- ATP [cytosol] + H2O [cytosol] + L-valine [extracellular space] -> ADP [cytosol] + H+ [cytosol] + phosphate [cytosol] + L-valine [cytosol]. L-valine transport via ABC system, encoded by 760832.3.712_22.peg or 760832.3.714_23.peg or 760832.3.715_26.peg or 760832.3.716_25.peg or 760832.3.717_24.peg.
- L-valine [extracellular space] <-> L-valine [cytosol]. L-Valine Transport via Diffusion (Extracellular to Cytosol), encoded by 760832.3.137_29.peg.
- L-tryptophan [extracellular space] + L-valine [cytosol] <-> L-tryptophan [cytosol] + L-valine [extracellular space]. Amino Acid-Polyamine-Organocation (Apc) Tcdb:2.A.3.8.1, no gene assigned.
- H+ [extracellular space] + L-valine [extracellular space] -> H+ [cytosol] + L-valine [cytosol]. L valine transport in via proton symport, encoded by SPAR91_RS06685.
- L-phenylalanine [extracellular space] + L-valine [cytosol] <-> L-phenylalanine [cytosol] + L-valine [extracellular space]. Amino Acid-Polyamine-Organocation (Apc) Tcdb:2.A.3.8.1, no gene assigned.
- Sodium [extracellular space] + L-valine [extracellular space] -> Sodium [cytosol] + L-valine [cytosol]. L-Valine Transport in via Sodium Symport, encoded by 760832.3.593_27.peg.

Genes: SPAR91_RS09295, SPAR91_RS11360, SPAR91_RS12285, SPAR91_RS12295, SPAR91_RS12290, SPAR91_RS05665, SPAR91_RS10560, SPAR91_RS07930, SPAR91_RS12305, SPAR91_RS11835, SPAR91_RS12330, SPAR91_RS13895, SPAR91_RS11825, SPAR91_RS12320, SPAR91_RS11830, SPAR91_RS04400, SPAR91_RS12325, SPAR91_RS10825, 760832.3.443_30.peg, 760832.3.747_16.peg, SPAR91_RS07120, SPAR91_RS13560, SPAR91_RS12140, SPAR91_RS11895, SPAR91_RS05390, SPAR91_RS05120, SPAR91_RS13090, SPAR91_RS05130, SPAR91_RS11910, SPAR91_RS05400, SPAR91_RS13080, SPAR91_RS11890, SPAR91_RS11900, SPAR91_RS05380, SPAR91_RS13085, SPAR91_RS05125, SPAR91_RS11705, SPAR91_RS04825, 760832.3.139_19.peg, 760832.3.587_19.peg, 760832.3.861_22.peg, 760832.3.862_23.peg, 760832.3.863_24.peg, 760832.3.864_25.peg, 760832.3.2186_27.peg, SPAR91_RS11030, SPAR91_RS08030, SPAR91_RS07240, SPAR91_RS12160, SPAR91_RS12155, SPAR91_RS13975, 760832.3.684_26.peg, 760832.3.685_27.peg, 760832.3.712_22.peg, 760832.3.714_23.peg, 760832.3.715_26.peg, 760832.3.716_25.peg, 760832.3.717_24.peg, SPAR91_RS06685, 760832.3.593_27.peg, 760832.3.137_29.peg, SPAR91_RS04350, SPAR91_RS06095, SPAR91_RS06100, SPAR91_RS04355, SPAR91_RS09330, SPAR91_RS06090, SPAR91_RS09335, SPAR91_RS13605, SPAR91_RS13610, SPAR91_RS13600, SPAR91_RS05285, SPAR91_RS05295, SPAR91_RS05290, SPAR91_RS04725, SPAR91_RS04710, 760832.3.140_25.peg, 760832.3.143_24.peg, 760832.3.1896_23.peg, 760832.3.1926_23.peg, 760832.3.461_26.peg, 760832.3.463_27.peg, 760832.3.464_28.peg, 760832.3.661_23.peg, SPAR91_RS11185, SPAR91_RS11190, SPAR91_RS11180, 760832.3.1227.peg, SPAR91_RS06810, 760832.3.1799_8.peg, SPAR91_RS13480, SPAR91_RS0103475, SPAR91_RS13485, SPAR91_RS10185, SPAR91_RS10175, SPAR91_RS10170, SPAR91_RS13495, SPAR91_RS10180, SPAR91_RS06165, 760832.3.1226.peg, SPAR91_RS10125, SPAR91_RS10135, SPAR91_RS10130, 760832.3.1530_18.peg, SPAR91_RS06135, 760832.3.466.peg, 760832.3.2163_25.peg, 760832.3.2164_43.peg, 760832.3.2165_44.peg, SPAR91_RS12265, 760832.3.1787.peg, SPAR91_RS13930, SPAR91_RS13925, 760832.3.2109.peg